Chondroitin synthesis in Mus musculus (part 1 of 2)
Subsystem of Astrocyte with PAP GSMM (SchroederLabWSU/ecMMU1868-TPS), a genome-scale metabolic model of Mus musculus. It holds 106 reactions and 41 genes.

reaction | equation | compartment | EC | gene rule | PMID
GALTg: UDP-D-galactose:D-xylose galactosyltransferase, Golgi apparatus | 0.0013109 prot_D3Z065 [cytoplasm] + Uridine-5'-Diphosphate-D-Galactose [Golgi] + Xyl-L-Ser (Protein) [Golgi] => H+ [Golgi] + Gal-Xyl-L-Ser (Protein) [Golgi] + Uridine Diphosphate [Golgi] | several | - | B4galt7 | -
GALT2g: UDP-D-galactose:galactosylxylose galactosyltransferase, Golgi apparatus | Gal-Xyl-L-Ser (Protein) [Golgi] + 128.545 prot_Q91Z92 [cytoplasm] + Uridine-5'-Diphosphate-D-Galactose [Golgi] => H+ [Golgi] + (Gal)2-Xyl-L-Ser (Protein) [Golgi] + Uridine Diphosphate [Golgi] | several | 2.4.1.134 | B3galt6 | -
GLCATg_EXP_1: UDP-D-glucuronate:galactosylgalactosylxylose glucuronosyltransferase, Golgi apparatus | (Gal)2-Xyl-L-Ser (Protein) [Golgi] + 5.87059 prot_Q5DTF9 [cytoplasm] + Uridine-5'-Diphosphate-Glucuronate [Golgi] => Chondroitin Sulfate/Heparan Sulfate Linkage Region (Glca-(Gal)2-Xyl-L-Ser (Protein)) [Golgi] + H+ [Golgi] + Uridine Diphosphate [Golgi] | several | - | B3gat1 | -
GALNACT1g_EXP_1: UDPGal-chondroitin acetylgalactosaminyltransferase I, Golgi | Chondroitin Sulfate/Heparan Sulfate Linkage Region (Glca-(Gal)2-Xyl-L-Ser (Protein)) [Golgi] + 211.517 prot_Q8BJQ9 [cytoplasm] + Uridine-5'-Diphosphate-N-Acetyl-D-Galactosamine [Golgi] => Chondroitin Sulfate Precursor (GalNac-Glca-(Gal)2-Xyl-L-Ser (Protein)) [Golgi] + H+ [Golgi] + Uridine Diphosphate [Golgi] | several | - | Csgalnact1 | -
S4T1g_EXP_1: Chondroitin 4-sulfotransferase, Golgi apparatus | Chondroitin Sulfate Precursor (GalNac-Glca-(Gal)2-Xyl-L-Ser (Protein)) [Golgi] + 2 3'-Phosphoadenylyl Sulfate [Golgi] + 1.97267 prot_A2AQV2 [cytoplasm] => Chondroitin Sulfate A (GalNac4S-Glca), B (Idoa2S-GalNac4S), And E (GalNac4,6Dis-Glca), Precursor 1 [Golgi] + 2 H+ [Golgi] + 2 Adenosine 3,5-Bismonophosphate [Golgi] | several | - | Chst14 | -
GLCAT2g_EXP_1: Chondroitin glucuronyltransferase II, Golgi apparatus | Chondroitin Sulfate A (GalNac4S-Glca), B (Idoa2S-GalNac4S), And E (GalNac4,6Dis-Glca), Precursor 1 [Golgi] + 29.6979 prot_A0A0G2JFI5 [cytoplasm] + Uridine-5'-Diphosphate-Glucuronate [Golgi] => Chondroitin Sulfate A (GalNac4S-Glca) And B (Idoa2S-GalNac4S), Precursor 2 [Golgi] + H+ [Golgi] + Uridine Diphosphate [Golgi] | several | - | Chpf2 | -
GALNACT2g_EXP_1: Uridine diphosphoacetylgalactosamine-chondroitin acetylgalactosaminyltransferase II, Golgi | Chondroitin Sulfate A (GalNac4S-Glca) And B (Idoa2S-GalNac4S), Precursor 2 [Golgi] + 26.8211 prot_D6RFA4 [cytoplasm] + 223.978 prot_Q6ZQ11 [cytoplasm] + Uridine-5'-Diphosphate-N-Acetyl-Alpha-D-Glucosamine [Golgi] => Chondroitin Sulfate A (GalNac4S-Glca) And B (Idoa2S-GalNac4S), Precursor 3 [Golgi] + H+ [Golgi] + Uridine Diphosphate [Golgi] | several | - | Chpf and Chsy1 | -
GLCAE1g: Chondroitin-glucuronate 5-epimerase | Chondroitin Sulfate A (GalNac4S-Glca) And B (Idoa2S-GalNac4S), Precursor 3 [Golgi] + 0.915963 prot_standard [cytoplasm] => Chondroitin Sulfate B (Idoa2S-GalNac4S), Precursor 4 [Golgi] | several | - | - | -
S4T6g_EXP_1: Chondroitin 4-sulfotransferase, Golgi apparatus | Chondroitin Sulfate B (Idoa2S-GalNac4S), Precursor 4 [Golgi] + 3'-Phosphoadenylyl Sulfate [Golgi] + 0.672163 prot_D3Z6E3 [cytoplasm] => Chondroitin Sulfate B (Idoa2S-GalNac4S), Precursor 5 [Golgi] + H+ [Golgi] + Adenosine 3,5-Bismonophosphate [Golgi] | several | - | Chst13 | -
S2T3g: Uronyl 2-sulfotransferase, Golgi | Chondroitin Sulfate B (Idoa2S-GalNac4S), Precursor 5 [Golgi] + 3'-Phosphoadenylyl Sulfate [Golgi] + 0.806467 prot_Q3TRA2 [cytoplasm] => Chondroitin Sulfate B / Dermatan Sulfate (Idoa2S-GalNac4S) Proteoglycan [Golgi] + H+ [Golgi] + Adenosine 3,5-Bismonophosphate [Golgi] | several | - | Ust | -
S4T6g_EXP_2: Chondroitin 4-sulfotransferase, Golgi apparatus | Chondroitin Sulfate B (Idoa2S-GalNac4S), Precursor 4 [Golgi] + 3'-Phosphoadenylyl Sulfate [Golgi] + 1.97267 prot_A2AQV2 [cytoplasm] => Chondroitin Sulfate B (Idoa2S-GalNac4S), Precursor 5 [Golgi] + H+ [Golgi] + Adenosine 3,5-Bismonophosphate [Golgi] | several | - | Chst14 | -
S4T6g_EXP_3: Chondroitin 4-sulfotransferase, Golgi apparatus | Chondroitin Sulfate B (Idoa2S-GalNac4S), Precursor 4 [Golgi] + 3'-Phosphoadenylyl Sulfate [Golgi] + 0.163071 prot_B7ZMT9 [cytoplasm] => Chondroitin Sulfate B (Idoa2S-GalNac4S), Precursor 5 [Golgi] + H+ [Golgi] + Adenosine 3,5-Bismonophosphate [Golgi] | several | - | Chst11 | -
S4T6g_EXP_4: Chondroitin 4-sulfotransferase, Golgi apparatus | Chondroitin Sulfate B (Idoa2S-GalNac4S), Precursor 4 [Golgi] + 3'-Phosphoadenylyl Sulfate [Golgi] + 2.42411 prot_D3YUY0 [cytoplasm] => Chondroitin Sulfate B (Idoa2S-GalNac4S), Precursor 5 [Golgi] + H+ [Golgi] + Adenosine 3,5-Bismonophosphate [Golgi] | several | - | Chst12 | -
S4T2g_EXP_1: Chondroitin 4-sulfotransferase, Golgi apparatus | Chondroitin Sulfate A (GalNac4S-Glca) And B (Idoa2S-GalNac4S), Precursor 3 [Golgi] + 3'-Phosphoadenylyl Sulfate [Golgi] + 1.97267 prot_A2AQV2 [cytoplasm] => Chondroitin Sulfate A (GalNac4S-Glca) Proteoglycan [Golgi] + H+ [Golgi] + Adenosine 3,5-Bismonophosphate [Golgi] | several | - | Chst14 | -
S4T2g_EXP_2: Chondroitin 4-sulfotransferase, Golgi apparatus | Chondroitin Sulfate A (GalNac4S-Glca) And B (Idoa2S-GalNac4S), Precursor 3 [Golgi] + 3'-Phosphoadenylyl Sulfate [Golgi] + 0.163071 prot_B7ZMT9 [cytoplasm] => Chondroitin Sulfate A (GalNac4S-Glca) Proteoglycan [Golgi] + H+ [Golgi] + Adenosine 3,5-Bismonophosphate [Golgi] | several | - | Chst11 | -
S4T2g_EXP_3: Chondroitin 4-sulfotransferase, Golgi apparatus | Chondroitin Sulfate A (GalNac4S-Glca) And B (Idoa2S-GalNac4S), Precursor 3 [Golgi] + 3'-Phosphoadenylyl Sulfate [Golgi] + 0.672163 prot_D3Z6E3 [cytoplasm] => Chondroitin Sulfate A (GalNac4S-Glca) Proteoglycan [Golgi] + H+ [Golgi] + Adenosine 3,5-Bismonophosphate [Golgi] | several | - | Chst13 | -
S4T2g_EXP_4: Chondroitin 4-sulfotransferase, Golgi apparatus | Chondroitin Sulfate A (GalNac4S-Glca) And B (Idoa2S-GalNac4S), Precursor 3 [Golgi] + 3'-Phosphoadenylyl Sulfate [Golgi] + 2.42411 prot_D3YUY0 [cytoplasm] => Chondroitin Sulfate A (GalNac4S-Glca) Proteoglycan [Golgi] + H+ [Golgi] + Adenosine 3,5-Bismonophosphate [Golgi] | several | - | Chst12 | -
GALNACT2g_EXP_2: Uridine diphosphoacetylgalactosamine-chondroitin acetylgalactosaminyltransferase II, Golgi | Chondroitin Sulfate A (GalNac4S-Glca) And B (Idoa2S-GalNac4S), Precursor 2 [Golgi] + 245.341 prot_Q5DTK1 [cytoplasm] + Uridine-5'-Diphosphate-N-Acetyl-Alpha-D-Glucosamine [Golgi] => Chondroitin Sulfate A (GalNac4S-Glca) And B (Idoa2S-GalNac4S), Precursor 3 [Golgi] + H+ [Golgi] + Uridine Diphosphate [Golgi] | several | - | Chsy3 | -
GALNACT2g_EXP_3: Uridine diphosphoacetylgalactosamine-chondroitin acetylgalactosaminyltransferase II, Golgi | Chondroitin Sulfate A (GalNac4S-Glca) And B (Idoa2S-GalNac4S), Precursor 2 [Golgi] + 217.118 prot_Q8C1F4 [cytoplasm] + Uridine-5'-Diphosphate-N-Acetyl-Alpha-D-Glucosamine [Golgi] => Chondroitin Sulfate A (GalNac4S-Glca) And B (Idoa2S-GalNac4S), Precursor 3 [Golgi] + H+ [Golgi] + Uridine Diphosphate [Golgi] | several | - | Csgalnact2 | -
GALNACT2g_EXP_4: Uridine diphosphoacetylgalactosamine-chondroitin acetylgalactosaminyltransferase II, Golgi | Chondroitin Sulfate A (GalNac4S-Glca) And B (Idoa2S-GalNac4S), Precursor 2 [Golgi] + 211.517 prot_Q8BJQ9 [cytoplasm] + Uridine-5'-Diphosphate-N-Acetyl-Alpha-D-Glucosamine [Golgi] => Chondroitin Sulfate A (GalNac4S-Glca) And B (Idoa2S-GalNac4S), Precursor 3 [Golgi] + H+ [Golgi] + Uridine Diphosphate [Golgi] | several | - | Csgalnact1 | -
GLCAT2g_EXP_2: Chondroitin glucuronyltransferase II, Golgi apparatus | Chondroitin Sulfate A (GalNac4S-Glca), B (Idoa2S-GalNac4S), And E (GalNac4,6Dis-Glca), Precursor 1 [Golgi] + 26.8211 prot_D6RFA4 [cytoplasm] + 223.978 prot_Q6ZQ11 [cytoplasm] + Uridine-5'-Diphosphate-Glucuronate [Golgi] => Chondroitin Sulfate A (GalNac4S-Glca) And B (Idoa2S-GalNac4S), Precursor 2 [Golgi] + H+ [Golgi] + Uridine Diphosphate [Golgi] | several | - | Chpf and Chsy1 | -
GLCAT2g_EXP_3: Chondroitin glucuronyltransferase II, Golgi apparatus | Chondroitin Sulfate A (GalNac4S-Glca), B (Idoa2S-GalNac4S), And E (GalNac4,6Dis-Glca), Precursor 1 [Golgi] + 245.341 prot_Q5DTK1 [cytoplasm] + Uridine-5'-Diphosphate-Glucuronate [Golgi] => Chondroitin Sulfate A (GalNac4S-Glca) And B (Idoa2S-GalNac4S), Precursor 2 [Golgi] + H+ [Golgi] + Uridine Diphosphate [Golgi] | several | - | Chsy3 | -
S6T22g: Chondroitin 6-sulfotransferase, Golgi apparatus | Chondroitin Sulfate A (GalNac4S-Glca), B (Idoa2S-GalNac4S), And E (GalNac4,6Dis-Glca), Precursor 1 [Golgi] + 2 3'-Phosphoadenylyl Sulfate [Golgi] + 173.467 prot_Q9EP78 [cytoplasm] => Chondroitin Sulfate E (GalNac4,6Dis-Glca), Precursor 2 [Golgi] + 2 H+ [Golgi] + 2 Adenosine 3,5-Bismonophosphate [Golgi] | several | - | Chst7 | -
GLCAT5g_EXP_1: Chondroitin glucuronyltransferase II, Golgi apparatus | Chondroitin Sulfate E (GalNac4,6Dis-Glca), Precursor 2 [Golgi] + 29.6979 prot_A0A0G2JFI5 [cytoplasm] + Uridine-5'-Diphosphate-Glucuronate [Golgi] => Chondroitin Sulfate E (GalNac4,6Dis-Glca), Precursor 3 [Golgi] + H+ [Golgi] + Uridine Diphosphate [Golgi] | several | - | Chpf2 | -
GALNACT5g_EXP_1: Uridine diphosphoacetylgalactosamine-chondroitin acetylgalactosaminyltransferase II, Golgi | Chondroitin Sulfate E (GalNac4,6Dis-Glca), Precursor 3 [Golgi] + 26.8211 prot_D6RFA4 [cytoplasm] + 223.978 prot_Q6ZQ11 [cytoplasm] + Uridine-5'-Diphosphate-N-Acetyl-Alpha-D-Glucosamine [Golgi] => Chondroitin Sulfate E (GalNac4,6Dis-Glca), Precursor 4 [Golgi] + H+ [Golgi] + Uridine Diphosphate [Golgi] | several | - | Chpf and Chsy1 | -
S4T3g_EXP_1: Chondroitin 4-sulfotransferase, Golgi apparatus | Chondroitin Sulfate E (GalNac4,6Dis-Glca), Precursor 4 [Golgi] + 3'-Phosphoadenylyl Sulfate [Golgi] + 1.97267 prot_A2AQV2 [cytoplasm] => Chondroitin Sulfate E (GalNac4,6Dis-Glca), Precursor 5A [Golgi] + H+ [Golgi] + Adenosine 3,5-Bismonophosphate [Golgi] | several | - | Chst14 | -
S6T23g: Chondroitin 6-sulfotransferase, Golgi apparatus | Chondroitin Sulfate E (GalNac4,6Dis-Glca), Precursor 5A [Golgi] + 3'-Phosphoadenylyl Sulfate [Golgi] + 173.467 prot_Q9EP78 [cytoplasm] => Chondroitin Sulfate E (GalNac4,6Dis-Glca) Proteoglycan [Golgi] + H+ [Golgi] + Adenosine 3,5-Bismonophosphate [Golgi] | several | - | Chst7 | -
S4T3g_EXP_2: Chondroitin 4-sulfotransferase, Golgi apparatus | Chondroitin Sulfate E (GalNac4,6Dis-Glca), Precursor 4 [Golgi] + 3'-Phosphoadenylyl Sulfate [Golgi] + 0.163071 prot_B7ZMT9 [cytoplasm] => Chondroitin Sulfate E (GalNac4,6Dis-Glca), Precursor 5A [Golgi] + H+ [Golgi] + Adenosine 3,5-Bismonophosphate [Golgi] | several | - | Chst11 | -
S4T3g_EXP_3: Chondroitin 4-sulfotransferase, Golgi apparatus | Chondroitin Sulfate E (GalNac4,6Dis-Glca), Precursor 4 [Golgi] + 3'-Phosphoadenylyl Sulfate [Golgi] + 0.672163 prot_D3Z6E3 [cytoplasm] => Chondroitin Sulfate E (GalNac4,6Dis-Glca), Precursor 5A [Golgi] + H+ [Golgi] + Adenosine 3,5-Bismonophosphate [Golgi] | several | - | Chst13 | -
S4T3g_EXP_4: Chondroitin 4-sulfotransferase, Golgi apparatus | Chondroitin Sulfate E (GalNac4,6Dis-Glca), Precursor 4 [Golgi] + 3'-Phosphoadenylyl Sulfate [Golgi] + 2.42411 prot_D3YUY0 [cytoplasm] => Chondroitin Sulfate E (GalNac4,6Dis-Glca), Precursor 5A [Golgi] + H+ [Golgi] + Adenosine 3,5-Bismonophosphate [Golgi] | several | - | Chst12 | -
S6T24g_EXP_1: Chondroitin 6-sulfotransferase, Golgi apparatus | Chondroitin Sulfate E (GalNac4,6Dis-Glca), Precursor 4 [Golgi] + 3'-Phosphoadenylyl Sulfate [Golgi] + 58147.6 prot_O88199 [cytoplasm] => Chondroitin Sulfate E (GalNac4,6Dis-Glca), Precursor 5B [Golgi] + H+ [Golgi] + Adenosine 3,5-Bismonophosphate [Golgi] | several | - | Chst3 | -
S4T5g: Chondroitin 4-sulfotransferase, Golgi apparatus | Chondroitin Sulfate E (GalNac4,6Dis-Glca), Precursor 5B [Golgi] + 3'-Phosphoadenylyl Sulfate [Golgi] + 0.915963 prot_standard [cytoplasm] => Chondroitin Sulfate E (GalNac4,6Dis-Glca) Proteoglycan [Golgi] + H+ [Golgi] + Adenosine 3,5-Bismonophosphate [Golgi] | several | - | - | -
S6T24g_EXP_2: Chondroitin 6-sulfotransferase, Golgi apparatus | Chondroitin Sulfate E (GalNac4,6Dis-Glca), Precursor 4 [Golgi] + 3'-Phosphoadenylyl Sulfate [Golgi] + 173.467 prot_Q9EP78 [cytoplasm] => Chondroitin Sulfate E (GalNac4,6Dis-Glca), Precursor 5B [Golgi] + H+ [Golgi] + Adenosine 3,5-Bismonophosphate [Golgi] | several | - | Chst7 | -
GALNACT5g_EXP_2: Uridine diphosphoacetylgalactosamine-chondroitin acetylgalactosaminyltransferase II, Golgi | Chondroitin Sulfate E (GalNac4,6Dis-Glca), Precursor 3 [Golgi] + 245.341 prot_Q5DTK1 [cytoplasm] + Uridine-5'-Diphosphate-N-Acetyl-Alpha-D-Glucosamine [Golgi] => Chondroitin Sulfate E (GalNac4,6Dis-Glca), Precursor 4 [Golgi] + H+ [Golgi] + Uridine Diphosphate [Golgi] | several | - | Chsy3 | -
GALNACT5g_EXP_3: Uridine diphosphoacetylgalactosamine-chondroitin acetylgalactosaminyltransferase II, Golgi | Chondroitin Sulfate E (GalNac4,6Dis-Glca), Precursor 3 [Golgi] + 50.6398 prot_Q8C1F4 [cytoplasm] + Uridine-5'-Diphosphate-N-Acetyl-Alpha-D-Glucosamine [Golgi] => Chondroitin Sulfate E (GalNac4,6Dis-Glca), Precursor 4 [Golgi] + H+ [Golgi] + Uridine Diphosphate [Golgi] | several | - | Csgalnact2 | -
GALNACT5g_EXP_4: Uridine diphosphoacetylgalactosamine-chondroitin acetylgalactosaminyltransferase II, Golgi | Chondroitin Sulfate E (GalNac4,6Dis-Glca), Precursor 3 [Golgi] + 6.3631 prot_Q8BJQ9 [cytoplasm] + Uridine-5'-Diphosphate-N-Acetyl-Alpha-D-Glucosamine [Golgi] => Chondroitin Sulfate E (GalNac4,6Dis-Glca), Precursor 4 [Golgi] + H+ [Golgi] + Uridine Diphosphate [Golgi] | several | - | Csgalnact1 | -
GLCAT5g_EXP_2: Chondroitin glucuronyltransferase II, Golgi apparatus | Chondroitin Sulfate E (GalNac4,6Dis-Glca), Precursor 2 [Golgi] + 26.8211 prot_D6RFA4 [cytoplasm] + 223.978 prot_Q6ZQ11 [cytoplasm] + Uridine-5'-Diphosphate-Glucuronate [Golgi] => Chondroitin Sulfate E (GalNac4,6Dis-Glca), Precursor 3 [Golgi] + H+ [Golgi] + Uridine Diphosphate [Golgi] | several | - | Chpf and Chsy1 | -
GLCAT5g_EXP_3: Chondroitin glucuronyltransferase II, Golgi apparatus | Chondroitin Sulfate E (GalNac4,6Dis-Glca), Precursor 2 [Golgi] + 245.341 prot_Q5DTK1 [cytoplasm] + Uridine-5'-Diphosphate-Glucuronate [Golgi] => Chondroitin Sulfate E (GalNac4,6Dis-Glca), Precursor 3 [Golgi] + H+ [Golgi] + Uridine Diphosphate [Golgi] | several | - | Chsy3 | -
S4T1g_EXP_2: Chondroitin 4-sulfotransferase, Golgi apparatus | Chondroitin Sulfate Precursor (GalNac-Glca-(Gal)2-Xyl-L-Ser (Protein)) [Golgi] + 2 3'-Phosphoadenylyl Sulfate [Golgi] + 0.163071 prot_B7ZMT9 [cytoplasm] => Chondroitin Sulfate A (GalNac4S-Glca), B (Idoa2S-GalNac4S), And E (GalNac4,6Dis-Glca), Precursor 1 [Golgi] + 2 H+ [Golgi] + 2 Adenosine 3,5-Bismonophosphate [Golgi] | several | - | Chst11 | -
S4T1g_EXP_3: Chondroitin 4-sulfotransferase, Golgi apparatus | Chondroitin Sulfate Precursor (GalNac-Glca-(Gal)2-Xyl-L-Ser (Protein)) [Golgi] + 2 3'-Phosphoadenylyl Sulfate [Golgi] + 0.672163 prot_D3Z6E3 [cytoplasm] => Chondroitin Sulfate A (GalNac4S-Glca), B (Idoa2S-GalNac4S), And E (GalNac4,6Dis-Glca), Precursor 1 [Golgi] + 2 H+ [Golgi] + 2 Adenosine 3,5-Bismonophosphate [Golgi] | several | - | Chst13 | -
S4T1g_EXP_4: Chondroitin 4-sulfotransferase, Golgi apparatus | Chondroitin Sulfate Precursor (GalNac-Glca-(Gal)2-Xyl-L-Ser (Protein)) [Golgi] + 2 3'-Phosphoadenylyl Sulfate [Golgi] + 2.42411 prot_D3YUY0 [cytoplasm] => Chondroitin Sulfate A (GalNac4S-Glca), B (Idoa2S-GalNac4S), And E (GalNac4,6Dis-Glca), Precursor 1 [Golgi] + 2 H+ [Golgi] + 2 Adenosine 3,5-Bismonophosphate [Golgi] | several | - | Chst12 | -
S6T19g_EXP_1: Chondroitin 6-sulfotransferase, Golgi apparatus | Chondroitin Sulfate Precursor (GalNac-Glca-(Gal)2-Xyl-L-Ser (Protein)) [Golgi] + 2 3'-Phosphoadenylyl Sulfate [Golgi] + 58147.6 prot_O88199 [cytoplasm] => Chondroitin Sulfate C (GalNac6S-Glca) And D (GlcNac6S-Glca2S), Precursor 1 [Golgi] + 2 H+ [Golgi] + 2 Adenosine 3,5-Bismonophosphate [Golgi] | several | - | Chst3 | -
GLCAT3g_EXP_1: Chondroitin glucuronyltransferase II, Golgi apparatus | Chondroitin Sulfate C (GalNac6S-Glca) And D (GlcNac6S-Glca2S), Precursor 1 [Golgi] + 29.6979 prot_A0A0G2JFI5 [cytoplasm] + Uridine-5'-Diphosphate-Glucuronate [Golgi] => Chondroitin Sulfate C (GalNac6S-Glca), Precursor 2 [Golgi] + H+ [Golgi] + Uridine Diphosphate [Golgi] | several | - | Chpf2 | -
GALNACT3g_EXP_1: Uridine diphosphoacetylgalactosamine-chondroitin acetylgalactosaminyltransferase II, Golgi | Chondroitin Sulfate C (GalNac6S-Glca), Precursor 2 [Golgi] + 26.8211 prot_D6RFA4 [cytoplasm] + 223.978 prot_Q6ZQ11 [cytoplasm] + Uridine-5'-Diphosphate-N-Acetyl-Alpha-D-Glucosamine [Golgi] => Chondroitin Sulfate C (GalNac6S-Glca), Precursor 3 [Golgi] + H+ [Golgi] + Uridine Diphosphate [Golgi] | several | - | Chpf and Chsy1 | -
S6T20g_EXP_1: Chondroitin 6-sulfotransferase, Golgi apparatus | Chondroitin Sulfate C (GalNac6S-Glca), Precursor 3 [Golgi] + 3'-Phosphoadenylyl Sulfate [Golgi] + 58147.6 prot_O88199 [cytoplasm] => Chondroitin Sulfate C (GalNac6S-Glca) Proteoglycan [Golgi] + H+ [Golgi] + Adenosine 3,5-Bismonophosphate [Golgi] | several | - | Chst3 | -
S6T20g_EXP_2: Chondroitin 6-sulfotransferase, Golgi apparatus | Chondroitin Sulfate C (GalNac6S-Glca), Precursor 3 [Golgi] + 3'-Phosphoadenylyl Sulfate [Golgi] + 173.467 prot_Q9EP78 [cytoplasm] => Chondroitin Sulfate C (GalNac6S-Glca) Proteoglycan [Golgi] + H+ [Golgi] + Adenosine 3,5-Bismonophosphate [Golgi] | several | - | Chst7 | -
GALNACT3g_EXP_2: Uridine diphosphoacetylgalactosamine-chondroitin acetylgalactosaminyltransferase II, Golgi | Chondroitin Sulfate C (GalNac6S-Glca), Precursor 2 [Golgi] + 245.341 prot_Q5DTK1 [cytoplasm] + Uridine-5'-Diphosphate-N-Acetyl-Alpha-D-Glucosamine [Golgi] => Chondroitin Sulfate C (GalNac6S-Glca), Precursor 3 [Golgi] + H+ [Golgi] + Uridine Diphosphate [Golgi] | several | - | Chsy3 | -
GALNACT3g_EXP_3: Uridine diphosphoacetylgalactosamine-chondroitin acetylgalactosaminyltransferase II, Golgi | Chondroitin Sulfate C (GalNac6S-Glca), Precursor 2 [Golgi] + 217.118 prot_Q8C1F4 [cytoplasm] + Uridine-5'-Diphosphate-N-Acetyl-Alpha-D-Glucosamine [Golgi] => Chondroitin Sulfate C (GalNac6S-Glca), Precursor 3 [Golgi] + H+ [Golgi] + Uridine Diphosphate [Golgi] | several | - | Csgalnact2 | -
GALNACT3g_EXP_4: Uridine diphosphoacetylgalactosamine-chondroitin acetylgalactosaminyltransferase II, Golgi | Chondroitin Sulfate C (GalNac6S-Glca), Precursor 2 [Golgi] + 211.517 prot_Q8BJQ9 [cytoplasm] + Uridine-5'-Diphosphate-N-Acetyl-Alpha-D-Glucosamine [Golgi] => Chondroitin Sulfate C (GalNac6S-Glca), Precursor 3 [Golgi] + H+ [Golgi] + Uridine Diphosphate [Golgi] | several | - | Csgalnact1 | -
GLCAT3g_EXP_2: Chondroitin glucuronyltransferase II, Golgi apparatus | Chondroitin Sulfate C (GalNac6S-Glca) And D (GlcNac6S-Glca2S), Precursor 1 [Golgi] + 26.8211 prot_D6RFA4 [cytoplasm] + 223.978 prot_Q6ZQ11 [cytoplasm] + Uridine-5'-Diphosphate-Glucuronate [Golgi] => Chondroitin Sulfate C (GalNac6S-Glca), Precursor 2 [Golgi] + H+ [Golgi] + Uridine Diphosphate [Golgi] | several | - | Chpf and Chsy1 | -
GLCAT3g_EXP_3: Chondroitin glucuronyltransferase II, Golgi apparatus | Chondroitin Sulfate C (GalNac6S-Glca) And D (GlcNac6S-Glca2S), Precursor 1 [Golgi] + 245.341 prot_Q5DTK1 [cytoplasm] + Uridine-5'-Diphosphate-Glucuronate [Golgi] => Chondroitin Sulfate C (GalNac6S-Glca), Precursor 2 [Golgi] + H+ [Golgi] + Uridine Diphosphate [Golgi] | several | - | Chsy3 | -
S2T1g: Chondroitin 2-sulfotransferase, Golgi | Chondroitin Sulfate C (GalNac6S-Glca) And D (GlcNac6S-Glca2S), Precursor 1 [Golgi] + 3'-Phosphoadenylyl Sulfate [Golgi] + 0.806467 prot_Q3TRA2 [cytoplasm] => Chondroitin Sulfate D (GlcNac6S-Glca2S) Precursor 2 [Golgi] + H+ [Golgi] + Adenosine 3,5-Bismonophosphate [Golgi] | several | - | Ust | -